One subsystem of KBase model GCF_900116045.1, a genome-scale metabolic model of Desulfovibrio piger: 6 reactions and 8 genes.
The model file names no subsystems; reactions are grouped by the subsystem or pathway that their identifiers have in BiGG, VMH, KEGG or MetaCyc, so a group may be only a fragment of its pathway.

1. D-erythrose 4-phosphate:NAD+ oxidoreductase, EC 1.2.1.72
   H2O + NAD + D-Erythrose4-phosphate → NADH + 2 H+ + 4-Phosphoerythronate  (cytosol)
   Genes: DESPIGER_RS09930 and DESPIGER_RS08870

2. ATP:pyridoxal 5'-phosphotransferase, EC 2.7.1.35
   ATP + Pyridoxal ⇌ ADP + Pyridoxal phosphate + H+  (cytosol)
   Genes: DESPIGER_RS08665

3. O-Phospho-4-hydroxy-L-threonine phospho-lyase (adding water), EC 4.2.3.1
   H2O + 4-(Phosphonooxy)-threonine → Phosphate + 4-Hydroxy-L-threonine  (cytosol)
   Genes: DESPIGER_RS08815

4. ATP:pyridoxine 5'-phosphotransferase, EC 2.7.1.-, 2.7.1.35
   ATP + Pyridoxol ⇌ ADP + H+ + Pyridoxine phosphate  (cytosol)
   Genes: DESPIGER_RS08665

5. ATP:pyridoxal 5'-phosphotransferase, EC 2.7.1.35
   ATP + PM ⇌ ADP + H+ + Pyridoxamine phosphate  (cytosol)
   Genes: DESPIGER_RS08665

6. Pyridoxal 5-phosphate synthase
   L-Glutamine + Glyceraldehyde3-phosphate + D-Ribulose5-phosphate → 3 H2O + Phosphate + Pyridoxal phosphate + L-Glutamate + H+  (cytosol)
   Genes: (DESPIGER_RS06090 and DESPIGER_RS06055) or (DESPIGER_RS06050 and DESPIGER_RS06085)

Genes: DESPIGER_RS09930, DESPIGER_RS08870, DESPIGER_RS08665, DESPIGER_RS08815, DESPIGER_RS06090, DESPIGER_RS06055, DESPIGER_RS06050, DESPIGER_RS06085

Subsystem: Vitamin B6 metabolism